Transport in an organism or community that the file does not name
Subsystem of SRR9206475.asm1 (Gibbons-Lab/2021_microbiome_course_data), a genome-scale metabolic model of an organism or community that the file does not name. It holds 157 reactions and 82 genes.
The model file names no subsystems; reactions are grouped by the subsystem or pathway that their identifiers have in BiGG, VMH, KEGG or MetaCyc, so a group may be only a fragment of its pathway.

- 2-Phosphoglycolate [extracellular space] + H+ [extracellular space] <=> 2-Phosphoglycolate [cytosol] + H+ [cytosol]. 2 Phosphoglycolate transport inout via proton symport, no gene assigned.
- 3 AMP [extracellular space] + H+ [extracellular space] => 3 AMP [cytosol] + H+ [cytosol]. 3  AMP transport inout via proton symport, no gene assigned.
- 3 CMP [extracellular space] + H+ [extracellular space] => 3 CMP [cytosol] + H+ [cytosol]. 3  CMP transport in via proton symport, no gene assigned.
- 3 methylbutanoic acid [cytosol] + H+ [cytosol] <=> 3 methylbutanoic acid [extracellular space] + H+ [extracellular space]. 3 methylbutanoic acid transport H symport, no gene assigned.
- 3 UMP [extracellular space] + H+ [extracellular space] => 3 UMP [cytosol] + H+ [cytosol]. 3  UMP transport in via proton symport, no gene assigned.
- Trans 4 Hydroxy L proline [extracellular space] <=> Trans 4 Hydroxy L proline [cytosol]. Trans-4-Hydroxy-L-proline transport (transport mechanism unknown - evidence from biolog data), no gene assigned.
- 5-Dehydro-D-gluconate [extracellular space] <=> 5-Dehydro-D-gluconate [cytosol]. 5-Dehydro-D-gluconate transport (transport mechanism unknown - evidence from biolog data), no gene assigned.
- 5-Methylthio-D-ribose [extracellular space] + H+ [extracellular space] => 5-Methylthio-D-ribose [cytosol] + H+ [cytosol]. 5 Methylthio D ribose transport inout via proton symport, no gene assigned.
- Ala-Gln [extracellular space] + ATP [cytosol] + H2O [cytosol] => ADP [cytosol] + Ala-Gln [cytosol] + H+ [cytosol] + Phosphate [cytosol]. Dipeptide transport via ABC system ala-gln, encoded by k141_897_13.
- L-alanylglycine [extracellular space] + ATP [cytosol] + H2O [cytosol] => ADP [cytosol] + L-alanylglycine [cytosol] + H+ [cytosol] + Phosphate [cytosol]. Dipeptide transport via ABC system ala-gly, encoded by k141_897_13.
- Ala-His [extracellular space] + ATP [cytosol] + H2O [cytosol] => ADP [cytosol] + Ala-His [cytosol] + H+ [cytosol] + Phosphate [cytosol]. Dipeptide transport via ABC system ala-his, encoded by k141_897_13.
- Ala-Leu [extracellular space] + ATP [cytosol] + H2O [cytosol] => ADP [cytosol] + Ala-Leu [cytosol] + H+ [cytosol] + Phosphate [cytosol]. Dipeptide transport via ABC system ala-leu, encoded by k141_897_13.
- Ala-L-Thr-L [extracellular space] + ATP [cytosol] + H2O [cytosol] => ADP [cytosol] + Ala-L-Thr-L [cytosol] + H+ [cytosol] + Phosphate [cytosol]. Dipeptide transport via ABC system ala-thr, encoded by k141_897_13.
- L-Alanine [extracellular space] + ATP [cytosol] + H2O [cytosol] => ADP [cytosol] + L-Alanine [cytosol] + H+ [cytosol] + Phosphate [cytosol]. L-alanine transport via ABC system, encoded by k141_298_15 or k141_598_6 or k141_812_66 or k141_873_30.
- L-Arabinose [extracellular space] + H+ [extracellular space] => L-Arabinose [cytosol] + H+ [cytosol]. L-arabinose transport via proton symport, encoded by k141_481_148.
- L-Asparagine [extracellular space] + H+ [extracellular space] => L-Asparagine [cytosol] + H+ [cytosol]. L asparagine reversible transport via proton symport, encoded by k141_687_10.
- Arsenite [cytosol] <=> Arsenite [extracellular space]. Arsenite transport via diffusion (extracellular to cytoplasm), no gene assigned.
- L-Aspartate [extracellular space] + ATP [cytosol] + H2O [cytosol] => ADP [cytosol] + L-Aspartate [cytosol] + H+ [cytosol] + Phosphate [cytosol]. L-aspartate transport via ABC system (EC 3.6.3.21), encoded by k141_298_15 or k141_598_8 or k141_812_66 or k141_873_30.
- L-Aspartate [extracellular space] + H+ [extracellular space] => L-Aspartate [cytosol] + H+ [cytosol]. L aspartate reversible transport via proton symport, encoded by k141_687_10.
- ATP [cytosol] + Calcium [cytosol] + H2O [cytosol] => ADP [cytosol] + Calcium [extracellular space] + H+ [cytosol] + Phosphate [cytosol]. Calcium efflux  via ABC system (EC 3.6.3.8), encoded by k141_812_31.
- ATP [cytosol] + Cadmium [cytosol] + H2O [cytosol] => ADP [cytosol] + Cadmium [extracellular space] + H+ [cytosol] + Phosphate [cytosol]. Cadmium transport out via ABC system (EC 3.6.3.3, 3.6.3.46), encoded by k141_812_55 or k141_825_33.
- ATP [cytosol] + Choline [extracellular space] + H2O [cytosol] => ADP [cytosol] + Choline [cytosol] + H+ [cytosol] + Phosphate [cytosol]. Choline transport via ABC system, encoded by k141_543_2 or (k141_281_46 and k141_543_2).
- ATP [cytosol] + Choline sulfate [extracellular space] + H2O [cytosol] => ADP [cytosol] + Choline sulfate [cytosol] + H+ [cytosol] + Phosphate [cytosol]. Choline sulfate transport in via ABC system, encoded by k141_543_2.
- ATP [cytosol] + L-Carnitine [extracellular space] + H2O [cytosol] => ADP [cytosol] + L-Carnitine [cytosol] + H+ [cytosol] + Phosphate [cytosol]. L-carnitine transport via ABC system, encoded by k141_543_2.
- ATP [cytosol] + L-Cysteine [extracellular space] + H2O [cytosol] => ADP [cytosol] + L-Cysteine [cytosol] + H+ [cytosol] + Phosphate [cytosol]. L-cysteine transport via ABC system (EC 3.6.3.21), encoded by k141_298_15 or k141_812_66 or k141_873_30.
- Chloride [extracellular space] <=> Chloride [cytosol]. Major Facilitator(MFS) TCDB:2.A.1.14.6, encoded by k141_849_36.
- Dodecanoate (n-C12:0) [periplasm] + H+ [periplasm] => Dodecanoate (n-C12:0) [cytosol] + H+ [cytosol]. Dodecanoate transport via proton symport, no gene assigned.
- Ala L asp L [extracellular space] + ATP [cytosol] + H2O [cytosol] => ADP [cytosol] + Ala L asp L [cytosol] + H+ [cytosol] + Phosphate [cytosol]. Dipeptide transport via ABC system  ala asp, encoded by k141_897_13.
- ATP [cytosol] + Gly glu L [extracellular space] + H2O [cytosol] => ADP [cytosol] + Gly glu L [cytosol] + H+ [cytosol] + Phosphate [cytosol]. Dipeptide transport via ABC system  gly glu, encoded by k141_897_13.
- ATP [cytosol] + H2O [cytosol] + Met L ala L C8H16N2O3S [extracellular space] => ADP [cytosol] + H+ [cytosol] + Met L ala L C8H16N2O3S [cytosol] + Phosphate [cytosol]. Dipeptide transport via ABC system  met ala, encoded by k141_897_13.
- ATP [cytosol] + Gly asp L [extracellular space] + H2O [cytosol] => ADP [cytosol] + Gly asp L [cytosol] + H+ [cytosol] + Phosphate [cytosol]. Dipeptide transport via ABC system  gly asp, encoded by k141_897_13.
- ATP [cytosol] + Gly pro L C7H12N2O3 [extracellular space] + H2O [cytosol] => ADP [cytosol] + Gly pro L C7H12N2O3 [cytosol] + H+ [cytosol] + Phosphate [cytosol]. Dipeptide transport via ABC system  gly pro L, encoded by k141_897_13.
- ATP [cytosol] + Cys Gly [extracellular space] + H2O [cytosol] => ADP [cytosol] + Cys Gly [cytosol] + H+ [cytosol] + Phosphate [cytosol]. Dipeptide transport via ABC system  cgly, encoded by k141_897_13.
- Ala L glu L [extracellular space] + ATP [cytosol] + H2O [cytosol] => ADP [cytosol] + Ala L glu L [cytosol] + H+ [cytosol] + Phosphate [cytosol]. Dipeptide transport via ABC system  ala glu, encoded by k141_897_13.
- ATP [cytosol] + Gly asn L [extracellular space] + H2O [cytosol] => ADP [cytosol] + Gly asn L [cytosol] + H+ [cytosol] + Phosphate [cytosol]. Dipeptide transport via ABC system  gly asn, encoded by k141_897_13.
- 5'-deoxyribose [cytosol] => 5'-deoxyribose [extracellular space]. 5-Deoxy-D-ribose transport by diffusion, no gene assigned.
- 1-deoxy-D-xylulose [extracellular space] <=> 1-deoxy-D-xylulose [periplasm]. 1-deoxy-d-xyluose transport, no gene assigned.
- ATP [cytosol] + Fe2+ [extracellular space] + H2O [cytosol] => ADP [cytosol] + Fe2+ [cytosol] + H+ [cytosol] + Phosphate [cytosol]. Iron (II) transport via ABC system, encoded by k141_141_5 or k141_294_154 or k141_857_49 or (k141_294_154 and k141_727_40).
- ATP [cytosol] + Iron (Fe3+) [extracellular space] + H2O [cytosol] => ADP [cytosol] + Iron (Fe3+) [cytosol] + H+ [cytosol] + Phosphate [cytosol]. Iron (III) transport via ABC system (EC 3.6.3.30), encoded by k141_107_21 or k141_294_153 or k141_294_154 or k141_548_36 or k141_714_76 or k141_727_39 or (k141_107_21 and k141_294_153) or (k141_294_153 and k141_294_154) or (k141_294_153 and k141_727_39).
- ATP [cytosol] + 2 Citrate [extracellular space] + Iron (Fe3+) [extracellular space] + H2O [cytosol] => ADP [cytosol] + 2 Citrate [cytosol] + Iron (Fe3+) [cytosol] + H+ [cytosol] + Phosphate [cytosol]. Iron  III  dicitrate transport via ABC system, encoded by k141_714_119 or (k141_107_21 and k141_727_40) or (k141_294_153 and k141_727_39) or (k141_294_153 and k141_873_4) or (k141_727_39 and k141_727_40) or (k141_727_40 and k141_873_4).
- Folate [extracellular space] + H+ [extracellular space] => Folate [cytosol] + H+ [cytosol]. Folate transport via proton simport, no gene assigned.
- D-Fructose [periplasm] + H+ [periplasm] => D-Fructose [cytosol] + H+ [cytosol]. D-fructose transport in via proton symport (periplasm), encoded by k141_458_17.
- D Galactarate [extracellular space] + H+ [extracellular space] => D Galactarate [cytosol] + H+ [cytosol]. Galactarate transport in via proton symport, no gene assigned.
- D-Galactarate [extracellular space] <=> D-Galactarate [cytosol]. D-Galactarate transport (transport mechanism unknown - evidence from biolog data), no gene assigned.
- Galactitol [extracellular space] + Phosphoenolpyruvate [cytosol] => Galactitol 1-phosphate [cytosol] + Pyruvate [cytosol]. Galactitol transport via PEP:Pyr PTS, encoded by k141_303_40.
- D-Galacturonate [extracellular space] + H+ [extracellular space] => D-Galacturonate [cytosol] + H+ [cytosol]. D-galacturonate transport via proton symport, reversible, encoded by k141_303_38.
- D-Galactose [extracellular space] + H+ [extracellular space] => D-Galactose [cytosol] + H+ [cytosol]. D galactose transport in via proton symport, encoded by k141_481_148 or k141_605_10 or k141_857_52.
- D-Glucuronate [extracellular space] + H+ [extracellular space] => D-Glucuronate [cytosol] + H+ [cytosol]. D-glucuronate transport via proton symport, reversible, encoded by k141_303_38.
- ATP [cytosol] + L-Glutamine [extracellular space] + H2O [cytosol] => ADP [cytosol] + L-Glutamine [cytosol] + H+ [cytosol] + Phosphate [cytosol]. L-glutamine transport via ABC system (EC 3.6.3.21), encoded by k141_281_46 or k141_298_15 or k141_605_24 or k141_812_66 or k141_873_30.
- ATP [cytosol] + Beta-1,3/1,4-glucan (Barley, n=6, Glc beta1->3,4 Glc) [extracellular space] + H2O [cytosol] => ADP [cytosol] + Beta-1,3/1,4-glucan (Barley, n=6, Glc beta1->3,4 Glc) [cytosol] + H+ [cytosol] + Phosphate [cytosol]. Glucan transport via ATP transporter, no gene assigned.
- ATP [cytosol] + Beta-1,3/1,4-glucan (Barley, n=4, Glc beta1->3,4 Glc) [extracellular space] + H2O [cytosol] => ADP [cytosol] + Beta-1,3/1,4-glucan (Barley, n=4, Glc beta1->3,4 Glc) [cytosol] + H+ [cytosol] + Phosphate [cytosol]. Glucan transport via ATP transporter, no gene assigned.
- ATP [cytosol] + L-Glutamate [extracellular space] + H2O [cytosol] => ADP [cytosol] + L-Glutamate [cytosol] + H+ [cytosol] + Phosphate [cytosol]. L-glutamate transport via ABC system (EC 3.6.3.21), encoded by k141_298_15 or k141_598_8 or k141_605_24 or k141_812_66 or k141_873_30.
- L-Glutamate [extracellular space] + Sodium [extracellular space] => L-Glutamate [cytosol] + Sodium [cytosol]. Na+/glutamate symport, encoded by k141_873_22.
- ATP [cytosol] + Glycine betaine [extracellular space] + H2O [cytosol] => ADP [cytosol] + Glycine betaine [cytosol] + H+ [cytosol] + Phosphate [cytosol]. Glycine betaine transport via ABC system, encoded by k141_543_2 or (k141_281_46 and k141_543_2) or (k141_543_2 and k141_543_3) or (k141_543_2 and k141_543_3 and k141_543_4).
- ATP [cytosol] + Gly-Cys [extracellular space] + H2O [cytosol] => ADP [cytosol] + Gly-Cys [cytosol] + Phosphate [cytosol]. Gly-Cys ABC transporters, encoded by k141_897_13.
- ATP [cytosol] + Gly-Gln [extracellular space] + H2O [cytosol] => ADP [cytosol] + Gly-Gln [cytosol] + H+ [cytosol] + Phosphate [cytosol]. Dipeptide transport via ABC system gly-gln, encoded by k141_897_13.
- ATP [cytosol] + Glycine-glycine-glutamine tripeptide [extracellular space] + H2O [cytosol] => ADP [cytosol] + Glycine-glycine-glutamine tripeptide [cytosol] + H+ [cytosol] + Phosphate [cytosol]. Tripeptide transport, encoded by k141_897_13.
- ATP [cytosol] + Gly-Leu [extracellular space] + H2O [cytosol] => ADP [cytosol] + Gly-Leu [cytosol] + Phosphate [cytosol]. Gly-Leu ABC transporters, encoded by k141_897_13.
- ATP [cytosol] + Gly-Met [extracellular space] + H2O [cytosol] => ADP [cytosol] + Gly-Met [cytosol] + H+ [cytosol] + Phosphate [cytosol]. Dipeptide transport via ABC system gly-met, encoded by k141_897_13.
- ATP [cytosol] + Gly-Phe [extracellular space] + H2O [cytosol] => ADP [cytosol] + Gly-Phe [cytosol] + Phosphate [cytosol]. Gly-Phe ABC transporters, encoded by k141_897_13.
- ATP [cytosol] + Gly-Tyr [extracellular space] + H2O [cytosol] => ADP [cytosol] + Gly-Tyr [cytosol] + Phosphate [cytosol]. Gly-Try ABC transporters, encoded by k141_897_13.
- ATP [cytosol] + Glycine [periplasm] + H2O [cytosol] => ADP [cytosol] + Glycine [cytosol] + H+ [cytosol] + Phosphate [cytosol]. Glycine transport via ABC system, encoded by k141_812_66 or k141_873_4.
- ATP [cytosol] + Reduced glutathione [extracellular space] + H2O [cytosol] => ADP [cytosol] + Reduced glutathione [cytosol] + H+ [cytosol] + Phosphate [cytosol]. Glutathione transport, encoded by k141_812_66.
- Hydrogen sulfide [cytosol] <=> Hydrogen sulfide [extracellular space]. H2s transport (diffusion), spontaneous (no gene).
- ATP [cytosol] + H2O [cytosol] + Bicarbonate [extracellular space] => ADP [cytosol] + H+ [cytosol] + Bicarbonate [cytosol] + Phosphate [cytosol]. Bicarbonate transport via ABC, encoded by k141_8_3.
- ATP [cytosol] + H2O [cytosol] + Protoheme [extracellular space] => ADP [cytosol] + H+ [cytosol] + Protoheme [cytosol] + Phosphate [cytosol]. Heme transport via ABC system (EC 3.6.3.41), encoded by k141_727_40.
- ATP [cytosol] + H2O [cytosol] + L-Histidine [extracellular space] => ADP [cytosol] + H+ [cytosol] + L-Histidine [cytosol] + Phosphate [cytosol]. L-histidine transport via ABC system (EC 3.6.3.21), encoded by k141_298_15 or k141_598_8 or k141_812_66 or k141_873_30.
- 4-Amino-5-hydroxymethyl-2-methylpyrimidine [extracellular space] + ATP [cytosol] + H2O [cytosol] => 4-Amino-5-hydroxymethyl-2-methylpyrimidine [cytosol] + ADP [cytosol] + H+ [cytosol] + Phosphate [cytosol]. Hydroxymethl pyrimidine phosphate ABC transport, encoded by k141_543_12.
- Sodium [extracellular space] + Succinate [extracellular space] => Sodium [cytosol] + Succinate [cytosol]. Na+/succinate symporter, encoded by k141_897_55.
- 4-Hydroxyphenylacetate [extracellular space] + H+ [extracellular space] => 4-Hydroxyphenylacetate [cytosol] + H+ [cytosol]. Ydroxyphenylacetate transport in via proton symporter, no gene assigned.
- ATP [cytosol] + H2O [cytosol] + L-Isoleucine [extracellular space] => ADP [cytosol] + H+ [cytosol] + L-Isoleucine [cytosol] + Phosphate [cytosol]. L-isoleucine transport via ABC system, encoded by k141_298_15 or k141_598_6 or k141_812_66 or k141_873_30.
- Myo-Inositol [extracellular space] <=> Myo-Inositol [cytosol]. Myo-Inositol transport (transport mechanism unknown - evidence from biolog data), no gene assigned.
- ATP [cytosol] + H2O [cytosol] + Myo-Inositol [extracellular space] => ADP [cytosol] + H+ [cytosol] + Myo-Inositol [cytosol] + Phosphate [cytosol]. Inositol transport in via ABC transport, encoded by k141_547_182.
- H+ [extracellular space] + Myo-Inositol [extracellular space] => H+ [cytosol] + Myo-Inositol [cytosol]. Inositol transport in via proton symport, encoded by k141_481_148.
- L-Cysteate [extracellular space] + ATP [cytosol] + H2O [cytosol] => L-Cysteate [cytosol] + ADP [cytosol] + H+ [cytosol] + Phosphate [cytosol]. Cysteate transport via ABC system, encoded by k141_547_12.
- ATP [cytosol] + H2O [cytosol] + L-Leucine [extracellular space] => ADP [cytosol] + H+ [cytosol] + L-Leucine [cytosol] + Phosphate [cytosol]. L-leucine transport via ABC system, encoded by k141_298_15 or k141_598_6 or k141_812_66 or k141_873_30.
- L-Leucine [periplasm] + Sodium [periplasm] <=> L-Leucine [cytosol] + Sodium [cytosol]. L-leucine transport in via sodium symport, no gene assigned.
- ATP [cytosol] + H2O [cytosol] + Laminaribiose [extracellular space] => ADP [cytosol] + H+ [cytosol] + Laminaribiose [cytosol] + Phosphate [cytosol]. Laminoribiose transport via ABC-transporter, no gene assigned.
- ATP [cytosol] + H2O [cytosol] + Lysine-glutamine-glycine tripeptide [extracellular space] => ADP [cytosol] + H+ [cytosol] + Lysine-glutamine-glycine tripeptide [cytosol] + Phosphate [cytosol]. Tripeptide transport, encoded by k141_897_13.
- ATP [cytosol] + H2O [cytosol] + Maltohexaose [extracellular space] => ADP [cytosol] + H+ [cytosol] + Maltohexaose [cytosol] + Phosphate [cytosol]. Maltohexaose transport via ABC system, encoded by k141_714_76.
- ATP [cytosol] + H2O [cytosol] + Maltotriose [extracellular space] => ADP [cytosol] + H+ [cytosol] + Maltotriose [cytosol] + Phosphate [cytosol]. Maltotriose transport via ABC system (EC 3.6.3), encoded by k141_714_76.
- ATP [cytosol] + H2O [cytosol] + Maltose [extracellular space] => ADP [cytosol] + H+ [cytosol] + Maltose [cytosol] + Phosphate [cytosol]. Maltose transport via ABC system (EC 3.6.3.19), encoded by k141_714_76.
- D-Malate [extracellular space] <=> D-Malate [cytosol]. D-Malate transport (transport mechanism unknown - evidence from biolog data), no gene assigned.
- H+ [extracellular space] + L-Malate [extracellular space] => H+ [cytosol] + L-Malate [cytosol]. L malate reversible transport via proton symport, encoded by k141_687_10.
- L-Malate [extracellular space] + Sodium [extracellular space] => L-Malate [cytosol] + Sodium [cytosol]. Namalate symporter, encoded by k141_897_55.
- ATP [cytosol] + H2O [cytosol] + Mannotetraose [extracellular space] => ADP [cytosol] + H+ [cytosol] + Mannotetraose [cytosol] + Phosphate [cytosol]. Mannotetraose transport via ABC transporter, no gene assigned.
- ATP [cytosol] + H2O [cytosol] + L methionine R oxide [extracellular space] => ADP [cytosol] + H+ [cytosol] + L methionine R oxide [cytosol] + Phosphate [cytosol]. L methionine R oxide transport via ABC system, encoded by k141_266_139 or k141_543_2.
- ATP [cytosol] + H2O [cytosol] + L Methionine S oxide [extracellular space] => ADP [cytosol] + H+ [cytosol] + L Methionine S oxide [cytosol] + Phosphate [cytosol]. L methionine S oxide transport via ABC system, encoded by k141_266_139 or k141_543_2.
- ATP [cytosol] + H2O [cytosol] + L-Methionine [extracellular space] => ADP [cytosol] + H+ [cytosol] + L-Methionine [cytosol] + Phosphate [cytosol]. L-methionine transport via ABC system, encoded by k141_266_139 or k141_281_46 or k141_298_15 or k141_543_2 or k141_812_66 or k141_873_30.
- Fumarate [extracellular space] + Sodium [extracellular space] => Fumarate [cytosol] + Sodium [cytosol]. Na+/fumarate symporter, encoded by k141_897_55.
- ATP [cytosol] + H2O [cytosol] + Methanesulfonate [extracellular space] => ADP [cytosol] + H+ [cytosol] + Methanesulfonate [cytosol] + Phosphate [cytosol]. Methanesulfonate transport via ABC system, encoded by k141_547_12.
- 4 H+ [cytosol] + Sodium [cytosol] + NADH [cytosol] + Ubiquinone-8 [cytosol] => 3 H+ [periplasm] + Sodium [periplasm] + NAD+ [cytosol] + Ubiquinol-8 [cytosol]. NADH: quinone oxidoreductas, NQR-type, encoded by k141_547_41 and k141_547_42 and k141_547_44 and k141_547_45 and k141_547_46.
- Potassium [periplasm] + Sodium [periplasm] => Potassium [cytosol] + Sodium [cytosol]. Potassium/sodium symport system (periplasm), encoded by k141_825_188.
- Potassium [extracellular space] <=> Potassium [cytosol]. Potassium transport via uniport (facilitated diffusion), encoded by k141_358_82 or k141_825_123.
- Potassium [cytosol] + Sodium [extracellular space] => Potassium [extracellular space] + Sodium [cytosol]. NAKtr, encoded by k141_857_12.
- ATP [cytosol] + H2O [cytosol] + Potassium [extracellular space] => ADP [cytosol] + H+ [cytosol] + Potassium [cytosol] + Phosphate [cytosol]. Potassium ABC transporter (EC 3.6.3.10, 3.6.3.12), encoded by k141_368_3 or k141_368_4 or k141_481_46 or (k141_368_3 and k141_368_4 and k141_368_5) or (k141_368_4 and k141_368_5 and k141_825_115).
- 2 H+ [extracellular space] + Sodium [cytosol] => 2 H+ [cytosol] + Sodium [extracellular space]. Sodium proton antiporter (H:NA is 2), encoded by k141_303_21 or k141_605_22 or (k141_605_22 and k141_818_71).
- H+ [periplasm] + Ammonium [periplasm] => H+ [cytosol] + Ammonium [cytosol]. Ammonia ireversible transport (periplasm), encoded by k141_897_50.
- H+ [periplasm] + Octadecenoate (n-C18:1) [periplasm] => H+ [cytosol] + Octadecenoate (n-C18:1) [cytosol]. Octadecenoate transport via proton symport, no gene assigned.
- Oxalate [extracellular space] <=> Oxalate [cytosol]. OXAt_1, no gene assigned.
- Phenylethyl alcohol [cytosol] <=> Phenylethyl alcohol [extracellular space]. Phenylethylalcohol transport, no gene assigned.
- Pimelate [extracellular space] => Pimelate [cytosol]. PIMEtr, no gene assigned.
- ATP [cytosol] + H2O [cytosol] + Phosphate [extracellular space] => ADP [cytosol] + H+ [cytosol] + 2 Phosphate [cytosol]. Phosphate transport via ABC system (EC 3.6.3.27), encoded by k141_281_13 or k141_281_14 or k141_281_15 or k141_281_16 or (k141_281_13 and k141_281_14) or (k141_281_13 and k141_281_15) or (k141_281_13 and k141_281_14 and k141_281_15) or (k141_281_13 and k141_281_14 and k141_281_16) or (k141_281_13 and k141_281_15 and k141_281_16) or (k141_281_13 and k141_281_14 and k141_281_15 and k141_281_16).
- 3 Sodium [extracellular space] + Phosphate [extracellular space] => 3 Sodium [cytosol] + Phosphate [cytosol]. Phosphate transport in/out via three Na+ symporter, encoded by k141_812_44.
- H2O [cytosol] + Sodium [cytosol] + Diphosphate [cytosol] => H+ [cytosol] + Sodium [extracellular space] + 2 Phosphate [cytosol]. Inorganic diphosphatase (sodium translocation), encoded by k141_266_143.
- Propanoyl phosphate [extracellular space] <=> Propanoyl phosphate [cytosol]. Propanoyl phosphate transport (transport mechanism unknown - evidence from biolog data), no gene assigned.
- ATP [cytosol] + H2O [cytosol] + Diphosphate [extracellular space] => ADP [cytosol] + H+ [cytosol] + Phosphate [cytosol] + Diphosphate [cytosol]. Diphosphate transport in via ABC system, encoded by k141_281_13 and k141_281_15 and k141_281_16.
- ATP [cytosol] + H2O [cytosol] + L-Proline [extracellular space] => ADP [cytosol] + H+ [cytosol] + Phosphate [cytosol] + L-Proline [cytosol]. L-proline transport via ABC system, encoded by k141_298_15 or k141_812_66 or k141_873_30 or (k141_543_2 and k141_543_3) or (k141_543_2 and k141_543_3 and k141_543_4).
- ATP [cytosol] + H2O [cytosol] + Putrescine [extracellular space] => ADP [cytosol] + H+ [cytosol] + Phosphate [cytosol] + Putrescine [cytosol]. Putrescine transport via ABC system (EC 3.6.3.31), encoded by k141_714_76 or (k141_714_76 and k141_714_77) or (k141_714_76 and k141_714_78) or (k141_714_76 and k141_714_78 and k141_714_79) or (k141_714_76 and k141_714_77 and k141_714_78 and k141_714_79).
- Agmatine [periplasm] + Putrescine [cytosol] <=> Agmatine [cytosol] + Putrescine [periplasm]. Agmatine/putrescine antiporter (periplasm), no gene assigned.
- H+ [extracellular space] + Raffinose [extracellular space] => H+ [cytosol] + Raffinose [cytosol]. Raffinose transport in via proton symport, no gene assigned.
- Salicylate [extracellular space] <=> Salicylate [cytosol]. SALCt, no gene assigned.
- ATP [cytosol] + H2O [cytosol] + Serine-glutamine-glycine tripeptide [extracellular space] => ADP [cytosol] + H+ [cytosol] + Phosphate [cytosol] + Serine-glutamine-glycine tripeptide [cytosol]. Tripeptide transport, encoded by k141_897_13.
- ATP [cytosol] + H2O [cytosol] + L-Serine [periplasm] => ADP [cytosol] + H+ [cytosol] + Phosphate [cytosol] + L-Serine [cytosol]. L-serine transport via ABC system (periplasm), encoded by k141_873_4.
- ATP [cytosol] + H2O [cytosol] + Iron bound extracellular staphyloferrin B [extracellular space] => ADP [cytosol] + Fe2+ [cytosol] + H+ [cytosol] + Phosphate [cytosol] + Staphyloferrin B [cytosol]. Siderophore Mediated Iron Acquisition: Staphyloferrin A transport via ABC, encoded by k141_294_154.
- Staphyloferrin B [cytosol] => Staphyloferrin B [extracellular space]. STFRNBt, no gene assigned.
- ATP [cytosol] + H2O [cytosol] + Iron bound extracellular staphyloferrin A [extracellular space] => ADP [cytosol] + Fe2+ [cytosol] + H+ [cytosol] + Phosphate [cytosol] + Staphyloferrin A [cytosol]. Siderophore Mediated Iron Acquisition: Staphyloferrin B transport via ABC, encoded by k141_294_154 and k141_727_40.
- ATP [cytosol] + H2O [cytosol] + Staphyloferrin A [cytosol] => ADP [cytosol] + H+ [cytosol] + Phosphate [cytosol] + Staphyloferrin A [extracellular space]. Siderophore Mediated Iron Acquisition: Staphyloferrin A export, encoded by k141_294_154.
- H+ [extracellular space] + Sulfate [extracellular space] => H+ [cytosol] + Sulfate [cytosol]. Sulfate transport in via proton symport, encoded by k141_471_35.
- ATP [cytosol] + H2O [cytosol] + Spermidine [extracellular space] => ADP [cytosol] + H+ [cytosol] + Phosphate [cytosol] + Spermidine [cytosol]. Spermidine transport via ABC system (EC 3.6.3.31), encoded by k141_714_76 or k141_714_78 or (k141_714_76 and k141_714_77) or (k141_714_76 and k141_714_78) or (k141_714_76 and k141_714_78 and k141_714_79) or (k141_714_76 and k141_714_77 and k141_714_78 and k141_714_79).
- ATP [cytosol] + H2O [cytosol] + Sulfate [extracellular space] => ADP [cytosol] + H+ [cytosol] + Phosphate [cytosol] + Sulfate [cytosol]. Sulfate transport via ABC system (EC 3.6.3.25), encoded by k141_471_35 or k141_534_18 or k141_598_8 or k141_714_76 or k141_798_38.
- Sulfur [extracellular space] <=> Sulfur [cytosol]. Sulfur diffusion, spontaneous (no gene).
- D-tartrate [extracellular space] <=> D-tartrate [cytosol]. D-tartrate transport (transport mechanism unknown - evidence from biolog data), no gene assigned.
- ATP [cytosol] + H2O [cytosol] + Taurine [extracellular space] => ADP [cytosol] + H+ [cytosol] + Phosphate [cytosol] + Taurine [cytosol]. Taurine transport via ABC system (EC 3.6.3.36), encoded by k141_547_12.
- ATP [cytosol] + H2O [cytosol] + Thiamin [extracellular space] => ADP [cytosol] + H+ [cytosol] + Phosphate [cytosol] + Thiamin [cytosol]. Thiamine transport via ABC system, encoded by k141_543_12.
- ATP [cytosol] + H2O [cytosol] + Thiosulfate [extracellular space] => ADP [cytosol] + H+ [cytosol] + Phosphate [cytosol] + Thiosulfate [cytosol]. Thiosulfate transport via ABC system (EC 3.6.3.25), encoded by k141_714_76.
- H+ [extracellular space] + Urate [extracellular space] => H+ [cytosol] + Urate [cytosol]. Urate permease, encoded by k141_358_71.
- H+ [extracellular space] + Uracil [extracellular space] => H+ [cytosol] + Uracil [cytosol]. Uracil transport in via proton symport, encoded by k141_358_71.
- ATP [cytosol] + H2O [cytosol] + L-Valine [extracellular space] => ADP [cytosol] + H+ [cytosol] + Phosphate [cytosol] + L-Valine [cytosol]. L-valine transport via ABC system, encoded by k141_298_15 or k141_598_6 or k141_812_66 or k141_873_30.
- H+ [extracellular space] + Xanthine [extracellular space] => H+ [cytosol] + Xanthine [cytosol]. Xanthine transport in via proton symport, encoded by k141_358_71.
- ATP [cytosol] + H2O [cytosol] + Xylotriose [extracellular space] => ADP [cytosol] + H+ [cytosol] + Phosphate [cytosol] + Xylotriose [cytosol]. Xylotriose ABC transport, encoded by k141_8_3.
- ATP [cytosol] + H2O [cytosol] + Xylan (4 backbone units, 1 glcur side chain) [extracellular space] => ADP [cytosol] + H+ [cytosol] + Phosphate [cytosol] + Xylan (4 backbone units, 1 glcur side chain) [cytosol]. Oligo-xylan ABC transport, encoded by k141_8_3.
- ATP [cytosol] + H2O [cytosol] + Xylobiose [extracellular space] => ADP [cytosol] + H+ [cytosol] + Phosphate [cytosol] + Xylobiose [cytosol]. Xylobiose ABC transport, encoded by k141_8_3.
- ATP [cytosol] + H2O [cytosol] + D-Xylose [extracellular space] => ADP [cytosol] + H+ [cytosol] + Phosphate [cytosol] + D-Xylose [cytosol]. D-xylose transport via ABC system, encoded by k141_897_30 or k141_8_3.
- H+ [extracellular space] + D-Xylose [extracellular space] => H+ [cytosol] + D-Xylose [cytosol]. D-xylose transport in via proton symport, encoded by k141_458_17 or k141_481_148.
- ATP [cytosol] + H2O [cytosol] + Zinc [extracellular space] => ADP [cytosol] + H+ [cytosol] + Phosphate [cytosol] + Zinc [cytosol]. Zinc transport via ABC system (EC 3.6.3.5), encoded by k141_107_21 or k141_812_55 or (k141_107_21 and k141_652_33).
- R Acetoin [extracellular space] + ATP [cytosol] + H2O [cytosol] => R Acetoin [cytosol] + ADP [cytosol] + H+ [cytosol] + Phosphate [cytosol]. Acetoin transport via ABC system, encoded by k141_873_30 or (k141_547_182 and k141_873_30).
- R Acetoin [cytosol] + ATP [cytosol] + H2O [cytosol] => R Acetoin [extracellular space] + ADP [cytosol] + H+ [cytosol] + Phosphate [cytosol]. Acetoin efflux  via ABC system, encoded by k141_547_182 and k141_873_30.
- Co2+ [cytosol] <=> Co2+ [extracellular space]. Cobalt (Co+2) transport via diffusion (extracellular to cytoplasm), encoded by k141_266_146 or k141_825_171.
- ATP [cytosol] + Co2+ [extracellular space] + H2O [cytosol] => ADP [cytosol] + Co2+ [cytosol] + H+ [cytosol] + Phosphate [cytosol]. Cobalt transport via ABC system, encoded by k141_547_12 or k141_548_36.
- ATP [cytosol] + Copper [extracellular space] + H2O [cytosol] => ADP [cytosol] + Copper [cytosol] + H+ [cytosol] + Phosphate [cytosol]. Copper transport via ABC system (EC 3.6.3.4), encoded by k141_825_33.
- ATP [cytosol] + Copper [cytosol] + H2O [cytosol] => ADP [cytosol] + Copper [extracellular space] + H+ [cytosol] + Phosphate [cytosol]. Copper export via ATPase (EC 3.6.3.4), encoded by k141_547_60 or k141_825_33.
- L-Lactate [extracellular space] <=> L-Lactate [cytosol]. LACLt2, encoded by k141_483_46.
- 2 H+ [extracellular space] + L-Lactate [cytosol] + L-Malate [extracellular space] + Sodium [cytosol] => 2 H+ [cytosol] + L-Lactate [extracellular space] + L-Malate [cytosol] + Sodium [extracellular space]. Malate HNa lactate antiporter, encoded by k141_818_71.
- ATP [cytosol] + H2O [cytosol] + D-Methionine [extracellular space] => ADP [cytosol] + H+ [cytosol] + D-Methionine [cytosol] + Phosphate [cytosol]. D-methionine transport via ABC system, encoded by k141_266_139 or k141_281_46 or k141_543_2 or k141_873_30 or (k141_281_46 and k141_543_3).
- H+ [extracellular space] + D-Methionine [cytosol] => H+ [cytosol] + D-Methionine [extracellular space]. Methionine antiporter, encoded by k141_714_87.
- ATP [cytosol] + H2O [cytosol] + Magnesium [extracellular space] => ADP [cytosol] + H+ [cytosol] + Magnesium [cytosol] + Phosphate [cytosol]. Magnesium transport via ABC system (EC 3.6.3.2), encoded by k141_266_146.
- Magnesium [cytosol] <=> Magnesium [extracellular space]. Magnesium transport in/out via permease (no H+), encoded by k141_266_146 or k141_303_3 or k141_358_80 or k141_825_171.
- ATP [cytosol] + H2O [cytosol] + Manganese [extracellular space] => ADP [cytosol] + H+ [cytosol] + Manganese [cytosol] + Phosphate [cytosol]. Manganese transport via ABC system (EC 3.6.3.35), encoded by k141_107_21 or k141_543_12 or (k141_107_21 and k141_652_33).
- 2 H+ [extracellular space] + Manganese [cytosol] => 2 H+ [cytosol] + Manganese [extracellular space]. Mn2t, encoded by k141_177_40.
- H+ [extracellular space] + Manganese [extracellular space] => H+ [cytosol] + Manganese [cytosol]. Manganese transport in via proton symport, encoded by k141_177_40.
- ATP [cytosol] + H2O [cytosol] + Molybdate [extracellular space] => ADP [cytosol] + H+ [cytosol] + Molybdate [cytosol] + Phosphate [cytosol]. Molybdate transport via ABC system (EC 3.6.3.29), encoded by k141_548_44 or (k141_714_78 and k141_857_49).
- ATP [cytosol] + H2O [cytosol] + Molybdate [cytosol] => ADP [cytosol] + H+ [cytosol] + Molybdate [extracellular space] + Phosphate [cytosol]. T06232b (EC 3.6.3.29), encoded by k141_714_78 and k141_857_49.
- ATP [cytosol] + H2O [cytosol] + Nickel [extracellular space] => ADP [cytosol] + H+ [cytosol] + Nickel [cytosol] + Phosphate [cytosol]. Nickel transport via ABC system (EC 3.6.3.24), encoded by k141_281_46.
- Nickel [cytosol] <=> Nickel [extracellular space]. Nickel transport in/out via permease(noH+), encoded by k141_825_171.
- ATP [cytosol] + H2O [cytosol] + D-Ribose [extracellular space] => ADP [cytosol] + H+ [cytosol] + Phosphate [cytosol] + D-Ribose [cytosol]. D-ribose transport via ABC system (EC 3.6.3.17), encoded by k141_266_139 or k141_857_49 or k141_897_30.
- ATP [cytosol] + H2O [cytosol] + D-Ribose [cytosol] => ADP [cytosol] + H+ [cytosol] + Phosphate [cytosol] + D-Ribose [extracellular space]. D ribose transport out via ABC system, encoded by k141_266_139.